Pentose and glucuronate interconversions in Escherichia coli XH001
Subsystem of AGORA2 Escherichia coli XH001, a genome-scale metabolic model of Escherichia coli XH001, version 2.01. It holds 16 reactions and 16 genes.

1. arabinose-5-phosphate isomerase (A5PISO), EC 5.3.1.13
   D-ribulose 5-phosphate(2-) <-> D-Arabinose 5-phosphate  (cytosol)
   Genes: IAM_RS10085
   MetaNetX MNXR300

2. altronate hydrolase (ALTRH), EC 4.2.1.7
   D-Altronate -> 2-Dehydro-3-deoxy-D-gluconate + H2O  (cytosol)
   Genes: IAM_RS08215
   MetaNetX MNXR686

3. 2-dehydro-3-deoxygluconokinase (DDGLK), EC 2.7.1.178, 2.7.1.45
   2-Dehydro-3-deoxy-D-gluconate + ATP -> 2-Dehydro-3-deoxy-D-gluconate 6-phosphate + ADP + H+  (cytosol)
   Genes: IAM_RS08855

4. L-arabinose isomerase (ARAI), EC 5.3.1.4
   L-arabinose <-> L-Ribulose  (cytosol)
   Genes: IAM_RS15990
   MetaNetX MNXR5440

5. glucuronate isomerase (D-glucuronate) (GUI1), EC 5.3.1.12
   D-glucuronate <-> D-Fructuronate  (cytosol)
   Genes: IAM_RS08210
   MetaNetX MNXR2849

6. Mannonate oxidoreductase (MANAO), EC 1.1.1.57
   D-Mannonate + NAD+ <-> D-Fructuronate + H+ + NADH  (cytosol)
   Genes: IAM_RS06880 or IAM_RS09260
   MetaNetX MNXR3421

7. glucuronate isomerase (D-galacturonate) (GUI2), EC 5.3.1.12
   D-Galacturonate <-> D-Tagaturonate  (cytosol)
   Genes: IAM_RS08210
   MetaNetX MNXR84894

8. tagaturonate reductase (TAGURr), EC 1.1.1.58
   D-Altronate + NAD+ <-> H+ + NADH + D-Tagaturonate  (cytosol)
   Genes: IAM_RS06770
   MetaNetX MNXR4977

9. 3-keto-L-gulonate 6-phosphate decarboxylase (KG6PDC), EC 4.1.1.85
   3-keto-L-gulonate-6-phosphate + H+ -> CO2 + L-Xylulose 5-phosphate  (cytosol)
   Genes: IAM_RS14460
   MetaNetX MNXR3177

10. L-ribulose-5-phosphate 3-epimerase (RB5PE), EC 5.1.3.22, 5.-.-.-
   L-Ribulose 5-phosphate <-> L-Xylulose 5-phosphate  (cytosol)
   Genes: 1069495.4.1722_37.peg or 1069495.4.2449_38.peg
   MetaNetX MNXR5347

11. D-mannonate hydrolyase (MNNH), EC 4.2.1.8
   D-Mannonate -> 2-Dehydro-3-deoxy-D-gluconate + H2O  (cytosol)
   Genes: IAM_RS09255
   MetaNetX MNXR3617

12. L-ribulose-phosphate 4-epimerase (RBP4E), EC 5.1.3.4
   L-Ribulose 5-phosphate <-> D-xylulose 5-phosphate(2-)  (cytosol)
   Genes: IAM_RS15985
   MetaNetX MNXR4588

13. Rhamnulokinase (RMK2), EC 2.7.1.5
   ATP + L-xylulose <-> ADP + H+ + L-Xylulose 1-phosphate  (cytosol)
   Genes: IAM_RS12015
   MetaNetX MNXR73818

14. xylose isomerase (XYLI1), EC 5.3.1.5
   aldehydo-D-xylose <-> D-xylulose  (cytosol)
   Genes: IAM_RS09065
   MetaNetX MNXR93714

15. 3-Dehydro-L-gulonate:NAD+ 2-oxidoreductase (3DGUR), EC 1.1.1.130
   3-dehydro-L-gulonate + NADP+ <-> (4R,5S)-4,5,6-trihydroxy-2,3-dioxohexanoate + H+ + NADPH  (cytosol)
   Genes: IAM_RS09115
   MetaNetX MNXR5409

16. 2,3 dioxo-L-gulonate reductase (DOGULNR), EC 1.1.1.-
   (4R,5S)-4,5,6-trihydroxy-2,3-dioxohexanoate + H+ + NADH -> 3-dehydro-L-gulonate + NAD+  (cytosol)
   Genes: IAM_RS09115
   MetaNetX MNXR1722

Genes: IAM_RS09115, IAM_RS10085, IAM_RS08215, IAM_RS15990, IAM_RS08855, IAM_RS08210, IAM_RS14460, IAM_RS06880, IAM_RS09260, IAM_RS09255, 1069495.4.1722_37.peg, 1069495.4.2449_38.peg, IAM_RS15985, IAM_RS12015, IAM_RS06770, IAM_RS09065